One subsystem of AGORA2 Escherichia coli p0305293 15, a genome-scale metabolic model of Escherichia coli p0305293 15, version 2.01: 35 reactions and 30 genes.

- 5-Deoxyadenosine + H2O → 5-deoxyribose + Adenine in the cytosol. 5-deoxyadenosine nuclosidase, no gene assigned.
- trans-Aconitate + S-Adenosyl-L-methionine → E-3-carboxy-2-pentenedioate 6-methyl ester + S-Adenosyl-L-homocysteine in the cytosol. Trans-aconitate methyltransferase (EC 2.1.1.144), encoded by ECP030529315_RS08025.
- N(2)-acetyl-L-ornithine + 2-Oxoglutarate ⇌ 2-acetamido-5-oxopentanoate + L-glutamate in the cytosol. acetylornithine transaminase (EC 2.6.1.11), encoded by 1116102.3.4345_7.peg.
- ATP + L-glutamate → ADP + L-Glutamate 5-phosphate in the cytosol. glutamate 5-kinase (EC 2.7.2.11), encoded by 1116102.3.244.peg.
- L-Glutamate 5-phosphate + H+ + NADPH ⇌ L-Glutamate 5-semialdehyde + NADP+ + phosphate in the cytosol. Glutamate-5-semialdehyde dehydrogenase, reversible (EC 1.2.1.41), encoded by 1116102.3.245.peg.
- N(2)-acetyl-L-ornithine + L-glutamate ⇌ N-acetyl-L-glutamate(2-) + Ornithine in the cytosol. ornithine transacetylase (EC 2.3.1.35), encoded by 1116102.3.4344.peg.
- N-acetyl-L-glutamate(2-) + ATP → N-acetyl-L-gamma-glutamyl phosphate(3-) + ADP in the cytosol. acetylglutamate kinase (EC 2.7.2.8), encoded by ECP030529315_RS21960.
- S-Adenosyl-L-methionine + H+ → S-Adenosylmethioninamine + CO2 in the cytosol. Adenosylmethionine Decarboxylase (EC 4.1.1.50), encoded by ECP030529315_RS00575.
- Allophanate + H2O + 3 H+ → 2 CO2 + 2 Ammonium in the cytosol. allophanate hydrolase (EC 3.5.1.54), encoded by ECP030529315_RS12805 and ECP030529315_RS12810.
- 4-Guanidinobutanamide + H2O → 4-Guanidinobutanoate + Ammonium in the cytosol. amidase (EC 3.5.1.4), encoded by ECP030529315_RS25880.
- H2O + 2-Phenylacetamide → Ammonium + phenylacetate in the cytosol. amidase (EC 3.5.1.4), encoded by ECP030529315_RS25880.
- Acetamide + H2O → Acetate + Ammonium in the cytosol. amidase (EC 3.5.1.4), encoded by ECP030529315_RS25880.
- Acrylamide + H2O → acrylate + Ammonium in the cytosol. amidase (EC 3.5.1.4), encoded by ECP030529315_RS25880.
- L-arginine + H+ → agmatinium(2+) + CO2 in the cytosol. arginine decarboxylase (EC 4.1.1.19), encoded by ECP030529315_RS22720 or ECP030529315_RS15915.
- agmatinium(2+) + H2O → Putrescine + Urea in the cytosol. agmatinase (EC 3.5.3.11), encoded by ECP030529315_RS15905.
- 2-Oxoglutarate + Putrescine → 4-Aminobutanal + L-glutamate in the cytosol. Putrescine Transaminase (EC 2.6.1.29), encoded by ECP030529315_RS17210.
- L-arginine + Succinyl-CoA → CoA + H+ + N2-Succinyl-L-arginine in the cytosol. Arginine succinyltransferase (EC 2.3.1.109), encoded by ECP030529315_RS09385.
- 2 H2O + 2 H+ + N2-Succinyl-L-arginine → CO2 + 2 Ammonium + N2-Succinyl-L-ornithine in the cytosol. Succinylarginine dihydrolase (EC 2.6.1.69), encoded by ECP030529315_RS09375.
- 2-Oxoglutarate + N2-Succinyl-L-ornithine → L-glutamate + N2-Succinyl-L-glutamate 5-semialdehyde in the cytosol. Succinylornithine transaminase (EC 2.6.1.81), encoded by ECP030529315_RS09390.
- H2O + NAD+ + N2-Succinyl-L-glutamate 5-semialdehyde → 2 H+ + NADH + N2-Succinyl-L-glutamate in the cytosol. Succinylglutamic semialdehyde dehydrogenase (EC 1.2.1.71), encoded by ECP030529315_RS09380.
- H2O + N2-Succinyl-L-glutamate → L-glutamate + Succinate in the cytosol. Succinylglutamate desuccinylase (EC 3.5.1.96), encoded by ECP030529315_RS09370.
- ATP + CO2 + Ammonium → ADP + Carbamoyl phosphate + 2 H+ in the cytosol. Carbamate kinase, encoded by ECP030529315_RS01470 or ECP030529315_RS02500.
- 2-Oxoglutarate + erythro-4-hydroxy-L-glutamate(1-) → 4-hydroxy-2-oxoglutarate(2-) + L-glutamate in the cytosol. L-Erythro-4-Hydroxyglutamate:2-Oxoglutarate Aminotransferase (EC 2.6.1.1), encoded by ECP030529315_RS04655.
- 4-hydroxy-2-oxoglutarate(2-) ⇌ glyoxylate + Pyruvate in the cytosol. 2-dehydro-3-deoxy-phosphogluconate aldolase (EC 4.1.2.14), encoded by (ECP030529315_RS09955 or ECP030529315_RS15870) and ECP030529315_RS09955.
- gamma-glutamyl-gamma-butyraldehyde + H2O + NADP+ ⇌ gamma-glutamyl-gamma aminobutyric acid + 2 H+ + NADPH in the cytosol. gamma-glutamyl-gamma aminobutyric acid dehydrogenase (EC 1.2.1.-), encoded by ECP030529315_RS07065.
- gamma-glutamyl-gamma-butyraldehyde + H2O + NAD+ ⇌ gamma-glutamyl-gamma aminobutyric acid + 2 H+ + NADH in the cytosol. Gamma-glutamyl-gamma aminobutyric acid dehydrogenase, NAD (EC 1.2.1.-), encoded by ECP030529315_RS07065.
- 5-Methylthioadenosine + H2O → 5-Methylthio-D-ribose + Adenine in the cytosol. methylthioadenosine nucleosidase (EC 3.2.2.16), encoded by ECP030529315_RS00775 and ECP030529315_RS00775.
- NADP+ + L-proline ⇌ 1-Pyrroline-5-carboxylate + 2 H+ + NADPH in the cytosol. L-ProlineNADP+ 5-oxidoreductase (EC 1.5.1.2), encoded by ECP030529315_RS01775.
- NAD+ + L-proline → 1-Pyrroline-5-carboxylate + 2 H+ + NADH in the cytosol. L-ProlineNAD+ 5-Oxidoreductase (EC 1.5.1.2, 1.5.99.8), encoded by ECP030529315_RS01775.
- FAD + L-proline → 1-Pyrroline-5-carboxylate + FADH2 + H+ in the cytosol. Proline Dehydrogenase (EC 1.5.-.-, 1.5.99.8), encoded by ECP030529315_RS05110.
- trans-4-hydroxy-L-proline + FAD ⇌ L-1-Pyrroline-3-hydroxy-5-carboxylate + FADH2 + H+ in the cytosol. Proline dehydrogenase (trans-4-Hydroxy-L-proline) (EC 1.5.99.8), encoded by ECP030529315_RS05110.
- Glutathionylspermidine + H2O → Reduced glutathione + Spermidine in the cytosol. Glutathionylspermidine amidase (EC 3.5.1.78), encoded by ECP030529315_RS16770.
- ATP + Reduced glutathione + Spermidine → ADP + Glutathionylspermidine + H+ + phosphate in the cytosol. Glutathionylspermidine synthetase (EC 6.3.1.8), encoded by ECP030529315_RS16770.
- Acetyl-CoA + Spermidine → N(1)-acetylspermidinium(2+) + CoA + H+ in the cytosol. Spermidine acetyltransferase (EC 2.3.1.57), encoded by ECP030529315_RS08515.
- Acetyl-CoA + Spermidine → CoA + H+ + N(8)-acetylspermidinium(2+) in the cytosol. Spermidine acetyltransferase (N8) (EC 2.3.1.57, 2.6.1.29), encoded by ECP030529315_RS08515.

Genes: ECP030529315_RS21960, ECP030529315_RS08025, 1116102.3.4345_7.peg, ECP030529315_RS00575, ECP030529315_RS15905, ECP030529315_RS12805, ECP030529315_RS12810, ECP030529315_RS25880, ECP030529315_RS22720, ECP030529315_RS15915, ECP030529315_RS09385, ECP030529315_RS01470, ECP030529315_RS02500, ECP030529315_RS09955, ECP030529315_RS15870, ECP030529315_RS04655, 1116102.3.245.peg, ECP030529315_RS07065, 1116102.3.244.peg, ECP030529315_RS16770, ECP030529315_RS00775, 1116102.3.4344.peg, ECP030529315_RS01775, ECP030529315_RS05110, ECP030529315_RS17210, ECP030529315_RS09375, ECP030529315_RS09370, ECP030529315_RS09380, ECP030529315_RS09390, ECP030529315_RS08515

Subsystem: Arginine and proline metabolism